# Butanoate metabolism - Salmonella enterica subsp. enterica serovar Choleraesuis
KEGG pathway sec00650
Organism: Salmonella enterica subsp. enterica serovar Choleraesuis (Prokaryotes > Bacteria > Enterobacteria > Salmonella)
Projected from a reference pathway through KEGG orthologs, so not all of it need apply to this organism.
Class: Metabolism > Carbohydrate metabolism

GABA (gamma-Aminobutyrate) shunt (module M00027, partly present):
1. L-Glutamate => 4-Aminobutanoate. Reaction R00261. No gene is listed for this step.
2. 4-Aminobutanoate <=> Succinate semialdehyde. 4-Aminobutanoate + 2-Oxoglutarate <=> Succinate semialdehyde + L-Glutamate (R01648, EC 2.6.1.19). Catalysed by 4-aminobutyrate aminotransferase / (S)-3-amino-2-methylpropionate transaminase / 5-aminovalerate transaminase: gabT (SCH_2724).
3. Succinate semialdehyde => Succinate. Succinate semialdehyde + NAD+ + H2O <=> Succinate + NADH + H+ (R00713, EC 1.2.1.16, 1.2.1.24). Catalysed by succinate-semialdehyde dehydrogenase / glutarate-semialdehyde dehydrogenase: gabD (SCH_2723); succinate-semialdehyde dehydrogenase: yneI (SCH_1541). Alternatively: Succinate semialdehyde + NADP+ + H2O <=> Succinate + NADPH + H+ (R00714, EC 1.2.1.16, 1.2.1.79). Catalysed by succinate-semialdehyde dehydrogenase / glutarate-semialdehyde dehydrogenase: gabD; succinate-semialdehyde dehydrogenase: yneI.

Further reactions:
* Acetyl-CoA <=> Acetoacetyl-CoA. 2 Acetyl-CoA <=> CoA + Acetoacetyl-CoA (R00238, EC 2.3.1.9). Catalysed by acetyl-CoA C-acetyltransferase: yqeF (SCH_2958).
* Acetoacetyl-CoA <=> Acetoacetate. Acetoacetyl-CoA + Acetate <=> Acetoacetate + Acetyl-CoA (R01359, EC 2.8.3.8). Catalysed by acetate CoA-transferase: ydiF (SCH_1376).
* Succinate <=> Fumarate. Quinone + Succinate <=> Hydroquinone + Fumarate (R02164, EC 1.3.5.1). Catalysed by succinate dehydrogenase flavoprotein subunit: sdhA (SCH_0738); succinate dehydrogenase iron-sulfur subunit: sdhB (SCH_0739); succinate dehydrogenase cytochrome b subunit: sdhC (SCH_0737); succinate dehydrogenase flavoprotein subunit: frdA (SCH_4222); succinate dehydrogenase iron-sulfur subunit: frdB (SCH_4221); succinate dehydrogenase subunit C: frdC (SCH_4220); succinate dehydrogenase subunit D: frdD (SCH_4219).
* Pyruvate => Acetyl-CoA. Acetyl-CoA + Formate <=> CoA + Pyruvate (R00212, EC 2.3.1.54). Catalysed by formate C-acetyltransferase: tdcE (SCH_3187), pflB (SCH_0927).
* Pyruvate => (S)-2-Acetolactate. (S)-2-Acetolactate + CO2 <=> 2 Pyruvate (R00226, EC 2.2.1.6). Catalysed by acetolactate synthase I/II/III large subunit: ilvB (SCH_3716), ilvI (SCH_0113); acetolactate synthase I/III small subunit: ilvN (SCH_3715), ilvH (SCH_0114); acetolactate synthase II small subunit: ilvM (SCH_3807).
* Pyruvate => Acetyl-CoA. 2 Reduced ferredoxin + Acetyl-CoA + CO2 + 2 H+ <=> 2 Oxidized ferredoxin + Pyruvate + CoA (R01196, EC 1.2.7.1). Catalysed by pyruvate-ferredoxin/flavodoxin oxidoreductase: nifJ (SCH_1645).
* Butanal => Butanoyl-CoA. Butanal + CoA + NAD+ <=> Butanoyl-CoA + NADH + H+ (R01172, EC 1.2.1.10). Catalysed by acetaldehyde dehydrogenase / alcohol dehydrogenase: adhE (SCH_1744).
* Butanoyl-CoA <=> Butanoic acid. Butanoyl-CoA + Acetate <=> Butanoic acid + Acetyl-CoA (R01179, EC 2.8.3.8). Catalysed by acetate CoA-transferase: ydiF.
* Crotonoyl-CoA <=> (S)-3-Hydroxybutanoyl-CoA. (S)-3-Hydroxybutanoyl-CoA <=> Crotonoyl-CoA + H2O (R03026, EC 4.2.1.17). Catalysed by 3-hydroxyacyl-CoA dehydrogenase / enoyl-CoA hydratase / 3-hydroxybutyryl-CoA epimerase: yfcX (SCH_2390); 3-hydroxyacyl-CoA dehydrogenase / enoyl-CoA hydratase / 3-hydroxybutyryl-CoA epimerase / enoyl-CoA isomerase: fadB (SCH_3880).
* (S)-3-Hydroxybutanoyl-CoA <=> Acetoacetyl-CoA. (S)-3-Hydroxybutanoyl-CoA + NAD+ <=> Acetoacetyl-CoA + NADH + H+ (R01975, EC 1.1.1.35). Catalysed by 3-hydroxyacyl-CoA dehydrogenase / enoyl-CoA hydratase / 3-hydroxybutyryl-CoA epimerase: yfcX; 3-hydroxyacyl-CoA dehydrogenase / enoyl-CoA hydratase / 3-hydroxybutyryl-CoA epimerase / enoyl-CoA isomerase: fadB.
* (S)-3-Hydroxybutanoyl-CoA <=> (R)-3-Hydroxybutanoyl-CoA (R03276, EC 5.1.2.3). Catalysed by 3-hydroxyacyl-CoA dehydrogenase / enoyl-CoA hydratase / 3-hydroxybutyryl-CoA epimerase: yfcX; 3-hydroxyacyl-CoA dehydrogenase / enoyl-CoA hydratase / 3-hydroxybutyryl-CoA epimerase / enoyl-CoA isomerase: fadB.
* 4-Hydroxybutanoic acid <=> Succinate semialdehyde. 4-Hydroxybutanoic acid + NAD+ <=> Succinate semialdehyde + NADH + H+ (R01644, EC 1.1.1.61). Catalysed by 4-hydroxybutyrate dehydrogenase / sulfolactaldehyde 3-reductase: yihU (SCH_3913).
* Glutaconyl-1-CoA => Crotonoyl-CoA. Glutaconyl-1-CoA <=> Crotonoyl-CoA + CO2 (R03028, EC 1.3.8.6, 7.2.4.5). Catalysed by carboxybiotin decarboxylase: oadB (SCH_0048), oadB (SCH_0766), oadB (SCH_3289).

Compounds on the reference map, across all species:
Pyruvate; Acetyl-CoA; L-Glutamate; 2-Oxoglutarate; Succinate; Succinyl-CoA; Fumarate; Methanol; Butanoyl-CoA; Acetoacetate; Acetone; Succinate semialdehyde; Butanoic acid; Acetoacetyl-CoA; 4-Aminobutanoate; (S)-3-Hydroxy-3-methylglutaryl-CoA; (R)-Malate; Diacetyl; (R)-Acetoin; Crotonoyl-CoA; 4-Hydroxybutanoic acid; (R)-3-Hydroxybutanoate; (S)-3-Hydroxybutanoyl-CoA; Maleic acid; Butanal; (S)-Acetoin; Propan-2-ol; Vinylacetyl-CoA; Glutaconyl-1-CoA; Butanoylphosphate; 2-Hydroxyglutarate; (R,R)-Butane-2,3-diol; (S,S)-Butane-2,3-diol; 2-Hydroxyglutaryl-CoA; (R)-3-Hydroxybutanoyl-CoA; (R)-3-((R)-3-Hydroxybutanoyloxy)butanoate; (S)-2-Acetolactate; 1-Butanol; Poly-beta-hydroxybutyrate; 3-Butynoate; 3-Butyn-1-al; 3-Butyn-1-ol; 4-Hydroxybutyryl-CoA; Methyl acetate; meso-2,3-Butanediol; Propane; Butane

Related pathways:
* Glycolysis / Gluconeogenesis; Citrate cycle (TCA cycle); Alanine, aspartate and glutamate metabolism; Arginine and proline metabolism; Pyruvate metabolism; Vitamin B6 metabolism
